Phosphotransferase system (PTS) - Rheinheimera sp. F8
KEGG pathway rhei02060
Organism: Rheinheimera sp. F8 (Prokaryotes > Bacteria > other Gammaproteobacteria > Rheinheimera)
Derived from the reference map by orthology, which does not show that the pathway is active here.
Class: Environmental Information Processing > Membrane transport

Interactions and regulation (reference wiring, genes placed by orthology)
  ATY27_04820 [ptsP]/ATY27_12125 [ptsP] activates ATY27_05990 [ptsO]/ATY27_08710 [ptsO] by phosphorylation.
  ATY27_05990 [ptsO]/ATY27_08710 [ptsO] activates ATY27_05980 [ptsN]/ATY27_08720 [ptsN] by phosphorylation.
  Nitrogen is linked to ATY27_05980 [ptsN]/ATY27_08720 [ptsN] (relation type not given).

Genes
  ATY27_04820: hypothetical protein [K08484; EC 2.7.3.9]
  ATY27_12125: hypothetical protein [K08484; EC 2.7.3.9]
  ATY27_05990: phosphate ABC transporter permease [K08485]
  ATY27_08710: phosphate ABC transporter permease [K08485]
  ATY27_05980: PTS cellobiose transporter subunit IIA [K02806; EC 2.7.1.-]
  ATY27_08720: PTS cellobiose transporter subunit IIA [K02806; EC 2.7.1.-]
